Terpenoid backbone biosynthesis - Enterobacter sp. DSM 30060
KEGG pathway ens00900
Organism: Enterobacter sp. DSM 30060 (Prokaryotes > Bacteria > Enterobacteria > Enterobacter)
Genes are placed on KEGG's reference pathway by orthology. The organism may not use every step.
Class: Metabolism > Metabolism of terpenoids and polyketides

Terpenoids, also known as isoprenoids, are a large class of natural products consisting of isoprene (C5) units. There are two biosynthetic pathways, the mevalonate pathway and the non-mevalonate pathway or the MEP/DOXP pathway, for the terpenoid building blocks: isopentenyl diphosphate (IPP) and dimethylallyl diphosphate (DMAPP). The action of prenyltransferases then generates higher-order building blocks: geranyl diphosphate (GPP), farsenyl diphosphate (FPP), and geranylgeranyl diphosphate (GGPP), which are the precursors of monoterpenoids (C10), sesquiterpenoids (C15), and diterpenoids (C20), respectively. Condensation of these building blocks gives rise to the precursors of sterols (C30) and carotenoids (C40). The MEP/DOXP pathway is absent in higher animals and fungi, but in green plants the MEP/DOXP and mevalonate pathways co-exist in separate cellular compartments. The MEP/DOXP pathway, operating in the plastids, is responsible for the formation of essential oil monoterpenes and linalyl acetate, some sesquiterpenes, diterpenes, and carotenoids and phytol. The mevalonate pathway, operating in the cytosol, gives rise to triterpenes, sterols, and most sesquiterpenes.

C5 isoprenoid biosynthesis, non-mevalonate pathway (module M00096, complete in this genome)
Step 1: D-Glyceraldehyde 3-phosphate + Pyruvate <=> 1-Deoxy-D-xylulose 5-phosphate. Pyruvate + D-Glyceraldehyde 3-phosphate <=> 1-Deoxy-D-xylulose 5-phosphate + CO2 (R05636, EC 2.2.1.7). Catalysed by 1-deoxy-D-xylulose-5-phosphate synthase: dxs (HWQ15_13365).
Step 2: 1-Deoxy-D-xylulose 5-phosphate => 2-C-Methyl-D-erythritol 4-phosphate. 2-C-Methyl-D-erythritol 4-phosphate + NADP+ <=> 1-Deoxy-D-xylulose 5-phosphate + NADPH + H+ (R05688, EC 1.1.1.267). Catalysed by 1-deoxy-D-xylulose-5-phosphate reductoisomerase: ispC (HWQ15_12500).
Step 3: 2-C-Methyl-D-erythritol 4-phosphate => 4-(Cytidine 5'-diphospho)-2-C-methyl-D-erythritol. 2-C-Methyl-D-erythritol 4-phosphate + CTP <=> 4-(Cytidine 5'-diphospho)-2-C-methyl-D-erythritol + Diphosphate (R05633, EC 2.7.7.60). Catalysed by 2-C-methyl-D-erythritol 4-phosphate cytidylyltransferase: ispD (HWQ15_03215).
Step 4: 4-(Cytidine 5'-diphospho)-2-C-methyl-D-erythritol => 2-Phospho-4-(cytidine 5'-diphospho)-2-C-methyl-D-erythritol. 4-(Cytidine 5'-diphospho)-2-C-methyl-D-erythritol + ATP <=> 2-Phospho-4-(cytidine 5'-diphospho)-2-C-methyl-D-erythritol + ADP (R05634, EC 2.7.1.148). Catalysed by 4-diphosphocytidyl-2-C-methyl-D-erythritol kinase: ispE (HWQ15_21240).
Step 5: 2-Phospho-4-(cytidine 5'-diphospho)-2-C-methyl-D-erythritol => 2-C-Methyl-D-erythritol 2,4-cyclodiphosphate. 2-Phospho-4-(cytidine 5'-diphospho)-2-C-methyl-D-erythritol <=> 2-C-Methyl-D-erythritol 2,4-cyclodiphosphate + CMP (R05637, EC 4.6.1.12). Catalysed by 2-C-methyl-D-erythritol 2,4-cyclodiphosphate synthase: ispF (HWQ15_03210).
Step 6: 2-C-Methyl-D-erythritol 2,4-cyclodiphosphate => 1-Hydroxy-2-methyl-2-butenyl 4-diphosphate. 2-C-Methyl-D-erythritol 2,4-cyclodiphosphate + 2 Reduced ferredoxin <=> 1-Hydroxy-2-methyl-2-butenyl 4-diphosphate + H2O + 2 Oxidized ferredoxin (R08689, EC 1.17.7.1). Catalysed by (E)-4-hydroxy-3-methylbut-2-enyl-diphosphate synthase: ispG (HWQ15_02020). Alternatively: 1-Hydroxy-2-methyl-2-butenyl 4-diphosphate + H2O + Oxidized flavodoxin <=> 2-C-Methyl-D-erythritol 2,4-cyclodiphosphate + Reduced flavodoxin (R10859, EC 1.17.7.3). Catalysed by (E)-4-hydroxy-3-methylbut-2-enyl-diphosphate synthase: ispG.
Step 7: 1-Hydroxy-2-methyl-2-butenyl 4-diphosphate => Isopentenyl diphosphate. 1-Hydroxy-2-methyl-2-butenyl 4-diphosphate + 2 Reduced ferredoxin + 2 H+ <=> Isopentenyl diphosphate + 2 Oxidized ferredoxin + H2O (R05884, EC 1.17.7.4). Catalysed by 4-hydroxy-3-methylbut-2-en-1-yl diphosphate reductase: ispH (HWQ15_11845).
Step 8: Isopentenyl diphosphate <=> Dimethylallyl diphosphate (R01123, EC 5.3.3.2). Catalysed by isopentenyl-diphosphate Delta-isomerase: idi (HWQ15_03815).

C10-C20 isoprenoid biosynthesis, bacteria (module M00364, complete in this genome)
Step 1: Dimethylallyl diphosphate + Isopentenyl diphosphate => Geranyl diphosphate. Dimethylallyl diphosphate + Isopentenyl diphosphate <=> Diphosphate + Geranyl diphosphate (R01658, EC 2.5.1.1). Catalysed by farnesyl diphosphate synthase: ispA (HWQ15_13370).
Step 2: Geranyl diphosphate + Isopentenyl diphosphate => trans,trans-Farnesyl diphosphate. Geranyl diphosphate + Isopentenyl diphosphate <=> Diphosphate + trans,trans-Farnesyl diphosphate (R02003, EC 2.5.1.10). Catalysed by farnesyl diphosphate synthase: ispA.
Step 3: trans,trans-Farnesyl diphosphate + Isopentenyl diphosphate => Geranylgeranyl diphosphate. Reaction R02061. No gene is listed for this step.

Further reactions
- Acetyl-CoA <=> Acetoacetyl-CoA. 2 Acetyl-CoA <=> CoA + Acetoacetyl-CoA (R00238, EC 2.3.1.9). Catalysed by acetyl-CoA C-acetyltransferase: HWQ15_03655.
- trans-Anhydromevalonate 5-phosphate => Isopentenyl phosphate. trans-Anhydromevalonate 5-phosphate <=> Isopentenyl phosphate + CO2 (R12895, EC 4.1.1.126). Catalysed by flavin prenyltransferase: HWQ15_01025, HWQ15_03160.
- 1-Hydroxy-2-methyl-2-butenyl 4-diphosphate => Dimethylallyl diphosphate. Dimethylallyl diphosphate + 2 Oxidized ferredoxin + H2O <=> 1-Hydroxy-2-methyl-2-butenyl 4-diphosphate + 2 Reduced ferredoxin + 2 H+ (R08210, EC 1.17.7.4). Catalysed by 4-hydroxy-3-methylbut-2-en-1-yl diphosphate reductase: ispH.
- trans,trans-Farnesyl diphosphate => di-trans,poly-cis-Undecaprenyl diphosphate. trans,trans-Farnesyl diphosphate + 8 Isopentenyl diphosphate <=> di-trans,poly-cis-Undecaprenyl diphosphate + 8 Diphosphate (R06447, EC 2.5.1.31). Catalysed by undecaprenyl diphosphate synthase: ispU (HWQ15_12505).
- trans,trans-Farnesyl diphosphate => all-trans-Octaprenyl diphosphate. trans,trans-Farnesyl diphosphate + 5 Isopentenyl diphosphate <=> all-trans-Octaprenyl diphosphate + 5 Diphosphate (R09248, EC 2.5.1.90). Catalysed by octaprenyl-diphosphate synthase: ispB (HWQ15_05320).

Modules complete in this genome
- C10-C20 isoprenoid biosynthesis, bacteria (M00364)
- C5 isoprenoid biosynthesis, non-mevalonate pathway (M00096)
